Reactions with no subsystem in Saccharomyces cerevisiae S288C (part 110 of 128)
Subsystem of modelSCE_Glucoseoxidase (edkerk/pcSecYeastSpecies), a genome-scale metabolic model of Saccharomyces cerevisiae S288C. It holds 21269 reactions and 874 genes.

- 3614 H2O + 1807 ATP + 1807 GTP + 56 Ala-tRNA(Ala) + 40 Arg-tRNA(Arg) + 53 Asn-tRNA(Asn) + 61 Asp-tRNA(Asp) + 5 Cys-tRNA(Cys) + 35 Gln-tRNA(Gln) + 66 Glu-tRNA(Glu) + 48 Gly-tRNA(Gly) + 19 His-tRNA(His) + 61 Ile-tRNA(Ile) + 83 Leu-tRNA(Leu) + 63 Lys-tRNA(Lys) + 19 Met-tRNA(Met) + 43 Phe-tRNA(Phe) + 41 Pro-tRNA(Pro) + 53 Ser-tRNA(Ser) + 45 Thr-tRNA(Thr) + 17 Trp-tRNA(Trp) + 36 Tyr-tRNA(Tyr) + 59 Val-tRNA(Val) → 3614 H+ + 3614 phosphate + 1807 ADP + 1807 GDP + 56 tRNA(Ala) + 40 tRNA(Arg) + 53 tRNA(Asn) + 61 tRNA(Asp) + 5 tRNA(Cys) + 35 tRNA(Gln) + 66 tRNA(Glu) + 48 tRNA(Gly) + 19 tRNA(His) + 61 tRNA(Ile) + 83 tRNA(Leu) + 63 tRNA(Lys) + 19 tRNA(Met) + 43 tRNA(Phe) + 41 tRNA(Pro) + 53 tRNA(Ser) + 45 tRNA(Thr) + 17 tRNA(Trp) + 36 tRNA(Tyr) + 59 tRNA(Val) + YPR160W_peptide in the cytoplasm. r_YPR160W_peptide_translation, no gene assigned.
- 1050 H2O + 525 ATP + 525 GTP + 15 Ala-tRNA(Ala) + 8 Arg-tRNA(Arg) + 11 Asn-tRNA(Asn) + 17 Asp-tRNA(Asp) + 2 Cys-tRNA(Cys) + 15 Gln-tRNA(Gln) + 22 Glu-tRNA(Glu) + 13 Gly-tRNA(Gly) + 10 His-tRNA(His) + 20 Ile-tRNA(Ile) + 25 Leu-tRNA(Leu) + 22 Lys-tRNA(Lys) + 4 Met-tRNA(Met) + 11 Phe-tRNA(Phe) + 10 Pro-tRNA(Pro) + 13 Ser-tRNA(Ser) + 16 Thr-tRNA(Thr) + 5 Trp-tRNA(Trp) + 14 Tyr-tRNA(Tyr) + 9 Val-tRNA(Val) → 1050 H+ + 1050 phosphate + 525 ADP + 525 GDP + 15 tRNA(Ala) + 8 tRNA(Arg) + 11 tRNA(Asn) + 17 tRNA(Asp) + 2 tRNA(Cys) + 15 tRNA(Gln) + 22 tRNA(Glu) + 13 tRNA(Gly) + 10 tRNA(His) + 20 tRNA(Ile) + 25 tRNA(Leu) + 22 tRNA(Lys) + 4 tRNA(Met) + 11 tRNA(Phe) + 10 tRNA(Pro) + 13 tRNA(Ser) + 16 tRNA(Thr) + 5 tRNA(Trp) + 14 tRNA(Tyr) + 9 tRNA(Val) + YPR167C_peptide in the cytoplasm. r_YPR167C_peptide_translation, no gene assigned.
- 1074 H2O + 537 ATP + 537 GTP + 17 Ala-tRNA(Ala) + 13 Arg-tRNA(Arg) + 9 Asn-tRNA(Asn) + 12 Asp-tRNA(Asp) + 3 Cys-tRNA(Cys) + 10 Gln-tRNA(Gln) + 16 Glu-tRNA(Glu) + 17 Gly-tRNA(Gly) + 6 His-tRNA(His) + 17 Ile-tRNA(Ile) + 29 Leu-tRNA(Leu) + 16 Lys-tRNA(Lys) + 9 Met-tRNA(Met) + 17 Phe-tRNA(Phe) + 15 Pro-tRNA(Pro) + 16 Ser-tRNA(Ser) + 12 Thr-tRNA(Thr) + 2 Trp-tRNA(Trp) + 13 Tyr-tRNA(Tyr) + 19 Val-tRNA(Val) → 1074 H+ + 1074 phosphate + 537 ADP + 537 GDP + 17 tRNA(Ala) + 13 tRNA(Arg) + 9 tRNA(Asn) + 12 tRNA(Asp) + 3 tRNA(Cys) + 10 tRNA(Gln) + 16 tRNA(Glu) + 17 tRNA(Gly) + 6 tRNA(His) + 17 tRNA(Ile) + 29 tRNA(Leu) + 16 tRNA(Lys) + 9 tRNA(Met) + 17 tRNA(Phe) + 15 tRNA(Pro) + 16 tRNA(Ser) + 12 tRNA(Thr) + 2 tRNA(Trp) + 13 tRNA(Tyr) + 19 tRNA(Val) + YPR183W_peptide in the cytoplasm. r_YPR183W_peptide_translation, no gene assigned.
- 6150 H2O + 3075 ATP + 3075 GTP + 84 Ala-tRNA(Ala) + 75 Arg-tRNA(Arg) + 89 Asn-tRNA(Asn) + 110 Asp-tRNA(Asp) + 20 Cys-tRNA(Cys) + 41 Gln-tRNA(Gln) + 94 Glu-tRNA(Glu) + 93 Gly-tRNA(Gly) + 41 His-tRNA(His) + 96 Ile-tRNA(Ile) + 148 Leu-tRNA(Leu) + 86 Lys-tRNA(Lys) + 27 Met-tRNA(Met) + 70 Phe-tRNA(Phe) + 84 Pro-tRNA(Pro) + 123 Ser-tRNA(Ser) + 67 Thr-tRNA(Thr) + 27 Trp-tRNA(Trp) + 78 Tyr-tRNA(Tyr) + 84 Val-tRNA(Val) → 6150 H+ + 6150 phosphate + 3075 ADP + 3075 GDP + 84 tRNA(Ala) + 75 tRNA(Arg) + 89 tRNA(Asn) + 110 tRNA(Asp) + 20 tRNA(Cys) + 41 tRNA(Gln) + 94 tRNA(Glu) + 93 tRNA(Gly) + 41 tRNA(His) + 96 tRNA(Ile) + 148 tRNA(Leu) + 86 tRNA(Lys) + 27 tRNA(Met) + 70 tRNA(Phe) + 84 tRNA(Pro) + 123 tRNA(Ser) + 67 tRNA(Thr) + 27 tRNA(Trp) + 78 tRNA(Tyr) + 84 tRNA(Val) + YPR184W_peptide in the cytoplasm. r_YPR184W_peptide_translation, no gene assigned.
- 1478 H2O + 739 ATP + 739 GTP + 35 Ala-tRNA(Ala) + 16 Arg-tRNA(Arg) + 18 Asn-tRNA(Asn) + 25 Asp-tRNA(Asp) + Cys-tRNA(Cys) + 9 Gln-tRNA(Gln) + 21 Glu-tRNA(Glu) + 20 Gly-tRNA(Gly) + 3 His-tRNA(His) + 12 Ile-tRNA(Ile) + 47 Leu-tRNA(Leu) + 31 Lys-tRNA(Lys) + 2 Met-tRNA(Met) + 18 Phe-tRNA(Phe) + 12 Pro-tRNA(Pro) + 32 Ser-tRNA(Ser) + 19 Thr-tRNA(Thr) + 15 Tyr-tRNA(Tyr) + 33 Val-tRNA(Val) → 1478 H+ + 1478 phosphate + 739 ADP + 739 GDP + 35 tRNA(Ala) + 16 tRNA(Arg) + 18 tRNA(Asn) + 25 tRNA(Asp) + tRNA(Cys) + 9 tRNA(Gln) + 21 tRNA(Glu) + 20 tRNA(Gly) + 3 tRNA(His) + 12 tRNA(Ile) + 47 tRNA(Leu) + 31 tRNA(Lys) + 2 tRNA(Met) + 18 tRNA(Phe) + 12 tRNA(Pro) + 32 tRNA(Ser) + 19 tRNA(Thr) + 15 tRNA(Tyr) + 33 tRNA(Val) + YPR191W_peptide in the cytoplasm. r_YPR191W_peptide_translation, no gene assigned.
- 1226 H2O + 613 ATP + 613 GTP + 40 Ala-tRNA(Ala) + 11 Arg-tRNA(Arg) + 8 Asn-tRNA(Asn) + 11 Asp-tRNA(Asp) + 8 Cys-tRNA(Cys) + 7 Gln-tRNA(Gln) + 11 Glu-tRNA(Glu) + 25 Gly-tRNA(Gly) + 9 His-tRNA(His) + 17 Ile-tRNA(Ile) + 27 Leu-tRNA(Leu) + 9 Lys-tRNA(Lys) + 12 Met-tRNA(Met) + 15 Phe-tRNA(Phe) + 12 Pro-tRNA(Pro) + 24 Ser-tRNA(Ser) + 22 Thr-tRNA(Thr) + 7 Trp-tRNA(Trp) + 8 Tyr-tRNA(Tyr) + 23 Val-tRNA(Val) → 1226 H+ + 1226 phosphate + 613 ADP + 613 GDP + 40 tRNA(Ala) + 11 tRNA(Arg) + 8 tRNA(Asn) + 11 tRNA(Asp) + 8 tRNA(Cys) + 7 tRNA(Gln) + 11 tRNA(Glu) + 25 tRNA(Gly) + 9 tRNA(His) + 17 tRNA(Ile) + 27 tRNA(Leu) + 9 tRNA(Lys) + 12 tRNA(Met) + 15 tRNA(Phe) + 12 tRNA(Pro) + 24 tRNA(Ser) + 22 tRNA(Thr) + 7 tRNA(Trp) + 8 tRNA(Tyr) + 23 tRNA(Val) + YPR192W_peptide in the cytoplasm. r_YPR192W_peptide_translation, no gene assigned.
- YDL229W_folding + YGR285C_folding + YHR064C_folding → sec_RAC_complex in the cytoplasm. sec_RAC_complex_formation, no gene assigned.
- YOR007C_folding + YOR164C_folding + YOL111C_folding → sec_Sgt2_Get4_Get5_complex in the cytoplasm. sec_Sgt2_Get4_Get5_complex_formation, no gene assigned.
- YNR026C_folding [endoplasmic reticulum membrane] + 3 YPL218W_folding [endoplasmic reticulum membrane] + 3 YPR181C_folding [cytoplasm] + 3 YIL109C_folding [cytoplasm] + YIL004C_folding [endoplasmic reticulum membrane] + YGL200C_folding [endoplasmic reticulum membrane] + YAR002C_A_folding [endoplasmic reticulum membrane] + YAL007C_folding [endoplasmic reticulum membrane] + YML012W_folding [endoplasmic reticulum membrane] + YLR078C_folding [endoplasmic reticulum membrane] → sec_Sec12p_Sar1p_Sec23p_Sec24p_Emp24p_Erp1p_Erp2p_Erv25p_Bos1p_Bet1p_complex [endoplasmic reticulum membrane]. sec_Sec12p_Sar1p_Sec23p_Sec24p_Emp24p_Erp1p_Erp2p_Erv25p_Bos1p_Bet1p_complex_formation, no gene assigned.
- YGR167W_folding + YGL206C_folding + YKR001C_folding → sec_Vps1p_Chc1p_Clc1p_complex in the cytoplasm. sec_Vps1p_Chc1p_Clc1p_complex_formation, no gene assigned.
- YAL005C_peptide → YAL005C_folding in the cytoplasm. YAL005C folding into c, no gene assigned.
- YAL005C_folding → YAL005C_misfolding in the cytoplasm. YAL005C Misfolding, no gene assigned.
- YAL005C_misfolding → YAL005C_subunit in the cytoplasm. YAL005C Misfolding, no gene assigned.
- 834 H2O + 834 ATP + YAL005C_subunit → 834 H+ + 834 phosphate + 51 L-glutamate + 9 L-methionine + 60 L-alanine + 23 L-glutamine + 834 ADP + 49 L-aspartate + 50 L-glycine + 26 L-arginine + 32 L-asparagine + 41 L-serine + 3 L-cysteine + 5 L-histidine + 40 L-isoleucine + 28 L-proline + 45 L-threonine + L-tryptophan + 10 L-tyrosine + 48 L-leucine + 53 L-lysine + 28 L-phenylalanine + 41 L-valine in the cytoplasm. r_YAL005C_subunit_degradation, no gene assigned.
- YAL007C_peptide → YAL007C_translocate_1 in the cytoplasm. YAL007C signal peptide recognition, no gene assigned.
- YAL007C_translocate_1 → YAL007C_translocate_2 in the cytoplasm. YAL007C signal peptide recognition, no gene assigned.
- 2 H2O + 2 GTP + YAL007C_translocate_2 → H+ + 2 phosphate + 2 GDP + YAL007C_translocate_3 in the cytoplasm. Biding of YAL007C-SRPC-SRC to the translocator SEC61C SRCPC and SRC dissociation, no gene assigned.
- 2 H2O + 2 GTP + YAL007C_translocate_2 → H+ + 2 phosphate + 2 GDP + YAL007C_translocate_3 in the cytoplasm. Biding of YAL007C-SRPC-SRC to the translocator SEC61C alternative SRCPC and SRC dissociation, no gene assigned.
- YAR002C_A_peptide → YAR002C_A_translocate_1 in the cytoplasm. YAR002C_A signal peptide recognition, no gene assigned.
- YAR002C_A_translocate_1 → YAR002C_A_translocate_2 in the cytoplasm. YAR002C_A signal peptide recognition, no gene assigned.
- 2 H2O + 2 GTP + YAR002C_A_translocate_2 → H+ + 2 phosphate + 2 GDP + YAR002C_A_translocate_3 in the cytoplasm. Biding of YAR002C_A-SRPC-SRC to the translocator SEC61C SRCPC and SRC dissociation, no gene assigned.
- 2 H2O + 2 GTP + YAR002C_A_translocate_2 → H+ + 2 phosphate + 2 GDP + YAR002C_A_translocate_3 in the cytoplasm. Biding of YAR002C_A-SRPC-SRC to the translocator SEC61C alternative SRCPC and SRC dissociation, no gene assigned.
- YBL040C_peptide → YBL040C_translocate_1 in the cytoplasm. YBL040C_Post_translation_PSTA_sec_RAC_complex, no gene assigned.
- H2O + ATP + YBL040C_translocate_1 → H+ + phosphate + ADP + YBL040C_translocate_2 in the cytoplasm. YBL040C_Post_translation_PSTA_sec_Ssa1_Ydj1_Snl1_complex, no gene assigned.
- YBL040C_translocate_2 → YBL040C_translocate_3 in the cytoplasm. YBL040C_Post_translation_PSTA_sec_SEC61SEC63C_complex, no gene assigned.
- YBL050W_peptide → YBL050W_translocate_1 in the cytoplasm. YBL050W_Post_translation_PSTA_sec_RAC_complex, no gene assigned.
- H2O + ATP + YBL050W_translocate_1 → H+ + phosphate + ADP + YBL050W_translocate_2 in the cytoplasm. YBL050W_Post_translation_PSTA_sec_Ssa1_Ydj1_Snl1_complex, no gene assigned.
- YBL050W_translocate_2 → YBL050W_translocate_3 in the cytoplasm. YBL050W_Post_translation_PSTA_sec_SEC61SEC63C_complex, no gene assigned.
- YBR015C_peptide → YBR015C_translocate_1 in the cytoplasm. YBR015C signal peptide recognition, no gene assigned.
- YBR015C_translocate_1 → YBR015C_translocate_2 in the cytoplasm. YBR015C signal peptide recognition, no gene assigned.
- 2 H2O + 2 GTP + YBR015C_translocate_2 → H+ + 2 phosphate + 2 GDP + YBR015C_translocate_3 in the cytoplasm. Biding of YBR015C-SRPC-SRC to the translocator SEC61C SRCPC and SRC dissociation, no gene assigned.
- 2 H2O + 2 GTP + YBR015C_translocate_2 → H+ + 2 phosphate + 2 GDP + YBR015C_translocate_3 in the cytoplasm. Biding of YBR015C-SRPC-SRC to the translocator SEC61C alternative SRCPC and SRC dissociation, no gene assigned.
- 3 Glucose(3)Mannose(9)GlucoseNAc(2)-PP-dolichol + YBR015C → 3 dolichyl phosphate + YBR015C_G3M9 in the endoplasmic reticulum. YBR015C_ERNG_NG_OSTC_complex ER N-glycosylation, no gene assigned.
- 3 H2O + YBR015C_G3M9 → 3 D-glucose + YBR015C_G2M9 in the endoplasmic reticulum. YBR015C_ERNG_FLI_NG_Cwh41p_complex ER Glycan trimming I, no gene assigned.
- 3 H2O + YBR015C_G2M9 → 3 D-glucose + YBR015C_G1M9 in the endoplasmic reticulum. YBR015C_ERNG_FLII_NG_Rot2p_complex ER Glycan trimming II, no gene assigned.
- 3 H2O + YBR015C_G1M9 → 3 D-glucose + YBR015C_M9 in the endoplasmic reticulum. YBR015C_ERNG_FLIII_NG_Rot2p_complex ER Glycan trimming III, no gene assigned.
- 3 H2O + YBR015C_M9 → 3 D-mannose + YBR015C_M8 in the endoplasmic reticulum. YBR015C_ERNG_FLIV_NG_Mns1p_complex ER demanosylation I, no gene assigned.
- H2O + GTP + YBR015C_M8 → H+ + phosphate + GDP + YBR015C_M8_COP_coated in the endoplasmic reticulum. YBR015C_M8_COPII_TransM_ERGL1B_sec_Sec12p_Sar1p_Sec23p_Sec24p_Bet1p_Bos1p_complex Pre budding complex forming for soluble proteins, no gene assigned.
- 15 H2O + 15 ATP + YBR015C_M9 → 15 H+ + 15 phosphate + 15 ADP + YBR015C_M9_misf in the endoplasmic reticulum. YBR015C M9 ERAD misfold sec Kar2p complex, no gene assigned.
- YBR015C_M9_misf → YBR015C_M9_misf_G1 in the endoplasmic reticulum. YBR015C M9 ERAD2B, no gene assigned.
- 3 H2O + YBR015C_M9_misf_G1 → 3 D-mannose + YBR015C_M9_misf_G2 in the endoplasmic reticulum. YBR015C_M9_ER demanosylation_s_ERAD3A_sec_Mns1p_complex, no gene assigned.
- 3 H2O + YBR015C_M9_misf_G2 → 3 D-mannose + YBR015C_M9_misf_G3 in the endoplasmic reticulum. YBR015C_M9_ERNG_FL_NG_Htm1p_Pdi1P complex ER demanosylation, no gene assigned.
- YBR015C_M9_misf_G3 → YBR015C_M9_misf_G4 in the endoplasmic reticulum. YBR015C M9 GPImisfoldII, no gene assigned.
- YBR015C_M9_misf_G4 → YBR015C_M9_misf_G5 in the endoplasmic reticulum. YBR015C_M9_Survaliancecplx formation of misfoled protein_Yos9p_Hrd3p_Hrd1p_Usa1p_Der1p, no gene assigned.
- YBR015C_M9_misf → YBR015C_M9_misf2 in the endoplasmic reticulum. YBR015C M9 cycle accumulation, no gene assigned.
- 150 H2O + 150 ATP + YBR015C_M9_misf2 → 150 H+ + 150 phosphate + 150 ADP + YBR015C_M9_misfolding_acc in the endoplasmic reticulum. YBR015C M9 cycle accumulation sec acc kar2p complex, no gene assigned.
- YBR102C_peptide → YBR102C_folding in the cytoplasm. YBR102C folding into c, no gene assigned.
- YBR102C_folding → YBR102C_misfolding in the cytoplasm. YBR102C Misfolding, no gene assigned.
- YBR102C_misfolding → YBR102C_subunit in the cytoplasm. YBR102C Misfolding, no gene assigned.
- 978 H2O + 978 ATP + YBR102C_subunit → 978 H+ + 978 phosphate + 46 L-glutamate + 21 L-methionine + 34 L-alanine + 37 L-glutamine + 978 ADP + 53 L-aspartate + 22 L-glycine + 43 L-arginine + 66 L-asparagine + 81 L-serine + 6 L-cysteine + 11 L-histidine + 45 L-isoleucine + 31 L-proline + 38 L-threonine + 4 L-tryptophan + 12 L-tyrosine + 83 L-leucine + 58 L-lysine + 27 L-phenylalanine + 36 L-valine in the cytoplasm. r_YBR102C_subunit_degradation, no gene assigned.
- YBR170C_peptide → YBR170C_translocate_1 in the cytoplasm. YBR170C_Post_translation_PSTA_sec_RAC_complex, no gene assigned.
- H2O + ATP + YBR170C_translocate_1 → H+ + phosphate + ADP + YBR170C_translocate_2 in the cytoplasm. YBR170C_Post_translation_PSTA_sec_Ssa1_Ydj1_Snl1_complex, no gene assigned.
- YBR170C_translocate_2 → YBR170C_translocate_3 in the cytoplasm. YBR170C_Post_translation_PSTA_sec_SEC61SEC63C_complex, no gene assigned.
- YBR171W_peptide → YBR171W_translocate_1 in the cytoplasm. YBR171W signal peptide recognition, no gene assigned.
- YBR171W_translocate_1 → YBR171W_translocate_2 in the cytoplasm. YBR171W signal peptide recognition, no gene assigned.
- 2 H2O + 2 GTP + YBR171W_translocate_2 → H+ + 2 phosphate + 2 GDP + YBR171W_translocate_3 in the cytoplasm. Biding of YBR171W-SRPC-SRC to the translocator SEC61C SRCPC and SRC dissociation, no gene assigned.
- 2 H2O + 2 GTP + YBR171W_translocate_2 → H+ + 2 phosphate + 2 GDP + YBR171W_translocate_3 in the cytoplasm. Biding of YBR171W-SRPC-SRC to the translocator SEC61C alternative SRCPC and SRC dissociation, no gene assigned.
- 2 Glucose(3)Mannose(9)GlucoseNAc(2)-PP-dolichol + YBR171W → 2 dolichyl phosphate + YBR171W_G3M9 in the endoplasmic reticulum. YBR171W_ERNG_NG_OSTC_complex ER N-glycosylation, no gene assigned.
- 2 H2O + YBR171W_G3M9 → 2 D-glucose + YBR171W_G2M9 in the endoplasmic reticulum. YBR171W_ERNG_FLI_NG_Cwh41p_complex ER Glycan trimming I, no gene assigned.
- 2 H2O + YBR171W_G2M9 → 2 D-glucose + YBR171W_G1M9 in the endoplasmic reticulum. YBR171W_ERNG_FLII_NG_Rot2p_complex ER Glycan trimming II, no gene assigned.
- 2 H2O + YBR171W_G1M9 → 2 D-glucose + YBR171W_M9 in the endoplasmic reticulum. YBR171W_ERNG_FLIII_NG_Rot2p_complex ER Glycan trimming III, no gene assigned.
- 2 H2O + YBR171W_M9 → 2 D-mannose + YBR171W_M8 in the endoplasmic reticulum. YBR171W_ERNG_FLIV_NG_Mns1p_complex ER demanosylation I, no gene assigned.
- H2O + GTP + YBR171W_M8 → H+ + phosphate + GDP + YBR171W_M8_COP_coated in the endoplasmic reticulum. YBR171W_M8_COPII_TransM_ERGL1B_sec_Sec12p_Sar1p_Sec23p_Sec24p_Bet1p_Bos1p_complex Pre budding complex forming for soluble proteins, no gene assigned.
- 5 H2O + 5 ATP + YBR171W_M9 → 5 H+ + 5 phosphate + 5 ADP + YBR171W_M9_misf in the endoplasmic reticulum. YBR171W M9 ERAD misfold sec Kar2p complex, no gene assigned.
- YBR171W_M9_misf → YBR171W_M9_misf_G1 in the endoplasmic reticulum. YBR171W M9 ERAD2B, no gene assigned.
- 2 H2O + YBR171W_M9_misf_G1 → 2 D-mannose + YBR171W_M9_misf_G2 in the endoplasmic reticulum. YBR171W_M9_ER demanosylation_s_ERAD3A_sec_Mns1p_complex, no gene assigned.
- 2 H2O + YBR171W_M9_misf_G2 → 2 D-mannose + YBR171W_M9_misf_G3 in the endoplasmic reticulum. YBR171W_M9_ERNG_FL_NG_Htm1p_Pdi1P complex ER demanosylation, no gene assigned.
- YBR171W_M9_misf_G3 → YBR171W_M9_misf_G4 in the endoplasmic reticulum. YBR171W M9 GPImisfoldII, no gene assigned.
- YBR171W_M9_misf_G4 → YBR171W_M9_misf_G5 in the endoplasmic reticulum. YBR171W M9 sec Cue1p Ubc6p Ubc7p Hrd1p Hrd3p Der1p complex, no gene assigned.
- YBR171W_M9_misf_G4 → YBR171W_M9_misf_G5 in the endoplasmic reticulum. YBR171W M9 ERADM2 sec Cue1p Ubc6p Ubc7p Doa10p complex, no gene assigned.
- YBR171W_M9_misf → YBR171W_M9_misf2 in the endoplasmic reticulum. YBR171W M9 cycle accumulation, no gene assigned.
- 50 H2O + 50 ATP + YBR171W_M9_misf2 → 50 H+ + 50 phosphate + 50 ADP + YBR171W_M9_misfolding_acc in the endoplasmic reticulum. YBR171W M9 cycle accumulation sec acc kar2p complex, no gene assigned.
- YBR201W_peptide → YBR201W_translocate_1 in the cytoplasm. YBR201W signal peptide recognition, no gene assigned.
- YBR201W_translocate_1 → YBR201W_translocate_2 in the cytoplasm. YBR201W signal peptide recognition, no gene assigned.
- 2 H2O + 2 GTP + YBR201W_translocate_2 → H+ + 2 phosphate + 2 GDP + YBR201W_translocate_3 in the cytoplasm. Biding of YBR201W-SRPC-SRC to the translocator SEC61C SRCPC and SRC dissociation, no gene assigned.
- 2 H2O + 2 GTP + YBR201W_translocate_2 → H+ + 2 phosphate + 2 GDP + YBR201W_translocate_3 in the cytoplasm. Biding of YBR201W-SRPC-SRC to the translocator SEC61C alternative SRCPC and SRC dissociation, no gene assigned.
- YBR254C_peptide → YBR254C_translocate_1 in the cytoplasm. YBR254C_Post_translation_PSTA_sec_RAC_complex, no gene assigned.
- H2O + ATP + YBR254C_translocate_1 → H+ + phosphate + ADP + YBR254C_translocate_2 in the cytoplasm. YBR254C_Post_translation_PSTA_sec_Ssa1_Ydj1_Snl1_complex, no gene assigned.
- YBR254C_translocate_2 → YBR254C_translocate_3 in the cytoplasm. YBR254C_Post_translation_PSTA_sec_SEC61SEC63C_complex, no gene assigned.
- YBR283C_peptide → YBR283C_translocate_1 in the cytoplasm. YBR283C_Post_translation_PSTA_sec_RAC_complex, no gene assigned.
- H2O + ATP + YBR283C_translocate_1 → H+ + phosphate + ADP + YBR283C_translocate_2 in the cytoplasm. YBR283C_Post_translation_PSTA_sec_Ssa1_Ydj1_Snl1_complex, no gene assigned.
- YBR283C_translocate_2 → YBR283C_translocate_3 in the cytoplasm. YBR283C_Post_translation_PSTA_sec_SEC61SEC63C_complex, no gene assigned.
- YBR288C_peptide → YBR288C_folding in the cytoplasm. YBR288C folding into c, no gene assigned.
- YBR288C_folding → YBR288C_misfolding in the cytoplasm. YBR288C Misfolding, no gene assigned.
- YBR288C_misfolding → YBR288C_subunit in the cytoplasm. YBR288C Misfolding, no gene assigned.
- 627 H2O + 627 ATP + YBR288C_subunit → 627 H+ + 627 phosphate + 27 L-glutamate + 8 L-methionine + 15 L-alanine + 25 L-glutamine + 627 ADP + 30 L-aspartate + 27 L-glycine + 17 L-arginine + 33 L-asparagine + 45 L-serine + 7 L-cysteine + 10 L-histidine + 36 L-isoleucine + 15 L-proline + 25 L-threonine + 4 L-tryptophan + 20 L-tyrosine + 50 L-leucine + 35 L-lysine + 22 L-phenylalanine + 33 L-valine in the cytoplasm. r_YBR288C_subunit_degradation, no gene assigned.
- YCL001W_peptide → YCL001W_translocate_1 in the cytoplasm. YCL001W_Post_translation_PSTA_sec_RAC_complex, no gene assigned.
- H2O + ATP + YCL001W_translocate_1 → H+ + phosphate + ADP + YCL001W_translocate_2 in the cytoplasm. YCL001W_Post_translation_PSTA_sec_Ssa1_Ydj1_Snl1_complex, no gene assigned.
- YCL001W_translocate_2 → YCL001W_translocate_3 in the cytoplasm. YCL001W_Post_translation_PSTA_sec_SEC61SEC63C_complex, no gene assigned.
- YCR017C_peptide → YCR017C_translocate_1 in the cytoplasm. YCR017C signal peptide recognition, no gene assigned.
- YCR017C_translocate_1 → YCR017C_translocate_2 in the cytoplasm. YCR017C signal peptide recognition, no gene assigned.
- 2 H2O + 2 GTP + YCR017C_translocate_2 → H+ + 2 phosphate + 2 GDP + YCR017C_translocate_3 in the cytoplasm. Biding of YCR017C-SRPC-SRC to the translocator SEC61C SRCPC and SRC dissociation, no gene assigned.
- 2 H2O + 2 GTP + YCR017C_translocate_2 → H+ + 2 phosphate + 2 GDP + YCR017C_translocate_3 in the cytoplasm. Biding of YCR017C-SRPC-SRC to the translocator SEC61C alternative SRCPC and SRC dissociation, no gene assigned.
- YCR044C_peptide → YCR044C_translocate_1 in the cytoplasm. YCR044C signal peptide recognition, no gene assigned.
- YCR044C_translocate_1 → YCR044C_translocate_2 in the cytoplasm. YCR044C signal peptide recognition, no gene assigned.
- 2 H2O + 2 GTP + YCR044C_translocate_2 → H+ + 2 phosphate + 2 GDP + YCR044C_translocate_3 in the cytoplasm. Biding of YCR044C-SRPC-SRC to the translocator SEC61C SRCPC and SRC dissociation, no gene assigned.
- 2 H2O + 2 GTP + YCR044C_translocate_2 → H+ + 2 phosphate + 2 GDP + YCR044C_translocate_3 in the cytoplasm. Biding of YCR044C-SRPC-SRC to the translocator SEC61C alternative SRCPC and SRC dissociation, no gene assigned.
- YCR067C_peptide → YCR067C_translocate_1 in the cytoplasm. YCR067C signal peptide recognition, no gene assigned.
- YCR067C_translocate_1 → YCR067C_translocate_2 in the cytoplasm. YCR067C signal peptide recognition, no gene assigned.
- 2 H2O + 2 GTP + YCR067C_translocate_2 → H+ + 2 phosphate + 2 GDP + YCR067C_translocate_3 in the cytoplasm. Biding of YCR067C-SRPC-SRC to the translocator SEC61C SRCPC and SRC dissociation, no gene assigned.
- 2 H2O + 2 GTP + YCR067C_translocate_2 → H+ + 2 phosphate + 2 GDP + YCR067C_translocate_3 in the cytoplasm. Biding of YCR067C-SRPC-SRC to the translocator SEC61C alternative SRCPC and SRC dissociation, no gene assigned.
- 3 Glucose(3)Mannose(9)GlucoseNAc(2)-PP-dolichol + YCR067C → 3 dolichyl phosphate + YCR067C_G3M9 in the endoplasmic reticulum. YCR067C_ERNG_NG_OSTC_complex ER N-glycosylation, no gene assigned.
- 3 H2O + YCR067C_G3M9 → 3 D-glucose + YCR067C_G2M9 in the endoplasmic reticulum. YCR067C_ERNG_FLI_NG_Cwh41p_complex ER Glycan trimming I, no gene assigned.
- 3 H2O + YCR067C_G2M9 → 3 D-glucose + YCR067C_G1M9 in the endoplasmic reticulum. YCR067C_ERNG_FLII_NG_Rot2p_complex ER Glycan trimming II, no gene assigned.
- 3 H2O + YCR067C_G1M9 → 3 D-glucose + YCR067C_M9 in the endoplasmic reticulum. YCR067C_ERNG_FLIII_NG_Rot2p_complex ER Glycan trimming III, no gene assigned.
- 3 H2O + YCR067C_M9 → 3 D-mannose + YCR067C_M8 in the endoplasmic reticulum. YCR067C_ERNG_FLIV_NG_Mns1p_complex ER demanosylation I, no gene assigned.
- H2O + GTP + YCR067C_M8 → H+ + phosphate + GDP + YCR067C_M8_COP_coated in the endoplasmic reticulum. YCR067C_M8_COPII_TransM_ERGL1B_sec_Sec12p_Sar1p_Sec23p_Sec24p_Bet1p_Bos1p_complex Pre budding complex forming for soluble proteins, no gene assigned.
- 27 H2O + 27 ATP + YCR067C_M9 → 27 H+ + 27 phosphate + 27 ADP + YCR067C_M9_misf in the endoplasmic reticulum. YCR067C M9 ERAD misfold sec Kar2p complex, no gene assigned.
- YCR067C_M9_misf → YCR067C_M9_misf_G1 in the endoplasmic reticulum. YCR067C M9 ERAD2B, no gene assigned.
- 3 H2O + YCR067C_M9_misf_G1 → 3 D-mannose + YCR067C_M9_misf_G2 in the endoplasmic reticulum. YCR067C_M9_ER demanosylation_s_ERAD3A_sec_Mns1p_complex, no gene assigned.
- 3 H2O + YCR067C_M9_misf_G2 → 3 D-mannose + YCR067C_M9_misf_G3 in the endoplasmic reticulum. YCR067C_M9_ERNG_FL_NG_Htm1p_Pdi1P complex ER demanosylation, no gene assigned.
- YCR067C_M9_misf_G3 → YCR067C_M9_misf_G4 in the endoplasmic reticulum. YCR067C M9 GPImisfoldII, no gene assigned.
- YCR067C_M9_misf_G4 → YCR067C_M9_misf_G5 in the endoplasmic reticulum. YCR067C M9 sec Cue1p Ubc6p Ubc7p Hrd1p Hrd3p Der1p complex, no gene assigned.
- YCR067C_M9_misf_G4 → YCR067C_M9_misf_G5 in the endoplasmic reticulum. YCR067C M9 ERADM2 sec Cue1p Ubc6p Ubc7p Doa10p complex, no gene assigned.
- YCR067C_M9_misf → YCR067C_M9_misf2 in the endoplasmic reticulum. YCR067C M9 cycle accumulation, no gene assigned.
- 270 H2O + 270 ATP + YCR067C_M9_misf2 → 270 H+ + 270 phosphate + 270 ADP + YCR067C_M9_misfolding_acc in the endoplasmic reticulum. YCR067C M9 cycle accumulation sec acc kar2p complex, no gene assigned.
- YDL058W_peptide → YDL058W_folding in the cytoplasm. YDL058W folding into c, no gene assigned.
- YDL058W_folding → YDL058W_misfolding in the cytoplasm. YDL058W Misfolding, no gene assigned.
- YDL058W_misfolding → YDL058W_subunit in the cytoplasm. YDL058W Misfolding, no gene assigned.
- 2327 H2O + 2327 ATP + YDL058W_subunit → 2327 H+ + 2327 phosphate + 256 L-glutamate + 27 L-methionine + 85 L-alanine + 89 L-glutamine + 2327 ADP + 112 L-aspartate + 36 L-glycine + 60 L-arginine + 114 L-asparagine + 158 L-serine + 9 L-cysteine + 22 L-histidine + 116 L-isoleucine + 28 L-proline + 100 L-threonine + 7 L-tryptophan + 34 L-tyrosine + 216 L-leucine + 204 L-lysine + 50 L-phenylalanine + 68 L-valine in the cytoplasm. r_YDL058W_subunit_degradation, no gene assigned.
- YDL099W_peptide → YDL099W_folding in the cytoplasm. YDL099W folding into c, no gene assigned.
- YDL099W_folding → YDL099W_misfolding in the cytoplasm. YDL099W Misfolding, no gene assigned.
- YDL099W_misfolding → YDL099W_subunit in the cytoplasm. YDL099W Misfolding, no gene assigned.
- 443 H2O + 443 ATP + YDL099W_subunit → 443 H+ + 443 phosphate + 51 L-glutamate + 8 L-methionine + 20 L-alanine + 22 L-glutamine + 443 ADP + 25 L-aspartate + 15 L-glycine + 9 L-arginine + 33 L-asparagine + 25 L-serine + L-histidine + 14 L-isoleucine + 8 L-proline + 30 L-threonine + 3 L-tryptophan + 19 L-leucine + 37 L-lysine + 6 L-phenylalanine + 16 L-valine in the cytoplasm. r_YDL099W_subunit_degradation, no gene assigned.
- YDL126C_peptide → YDL126C_translocate_1 in the cytoplasm. YDL126C_Post_translation_PSTA_sec_RAC_complex, no gene assigned.
- H2O + ATP + YDL126C_translocate_1 → H+ + phosphate + ADP + YDL126C_translocate_2 in the cytoplasm. YDL126C_Post_translation_PSTA_sec_Ssa1_Ydj1_Snl1_complex, no gene assigned.
- YDL126C_translocate_2 → YDL126C_translocate_3 in the cytoplasm. YDL126C_Post_translation_PSTA_sec_SEC61SEC63C_complex, no gene assigned.
- YDL145C_peptide → YDL145C_translocate_1 in the cytoplasm. YDL145C_Post_translation_PSTA_sec_RAC_complex, no gene assigned.
- H2O + ATP + YDL145C_translocate_1 → H+ + phosphate + ADP + YDL145C_translocate_2 in the cytoplasm. YDL145C_Post_translation_PSTA_sec_Ssa1_Ydj1_Snl1_complex, no gene assigned.
- YDL145C_translocate_2 → YDL145C_translocate_3 in the cytoplasm. YDL145C_Post_translation_PSTA_sec_SEC61SEC63C_complex, no gene assigned.
- YDL192W_peptide → YDL192W_translocate_1 in the cytoplasm. YDL192W_Post_translation_PSTA_sec_RAC_complex, no gene assigned.
- H2O + ATP + YDL192W_translocate_1 → H+ + phosphate + ADP + YDL192W_translocate_2 in the cytoplasm. YDL192W_Post_translation_PSTA_sec_Ssa1_Ydj1_Snl1_complex, no gene assigned.
- YDL192W_translocate_2 → YDL192W_translocate_3 in the cytoplasm. YDL192W_Post_translation_PSTA_sec_SEC61SEC63C_complex, no gene assigned.
- YDL195W_peptide → YDL195W_folding in the cytoplasm. YDL195W folding into c, no gene assigned.
- YDL195W_folding → YDL195W_misfolding in the cytoplasm. YDL195W Misfolding, no gene assigned.
- YDL195W_misfolding → YDL195W_subunit in the cytoplasm. YDL195W Misfolding, no gene assigned.
- 1654 H2O + 1654 ATP + YDL195W_subunit → 1654 H+ + 1654 phosphate + 75 L-glutamate + 21 L-methionine + 107 L-alanine + 57 L-glutamine + 1654 ADP + 59 L-aspartate + 53 L-glycine + 27 L-arginine + 100 L-asparagine + 141 L-serine + 7 L-cysteine + 22 L-histidine + 60 L-isoleucine + 111 L-proline + 94 L-threonine + 19 L-tryptophan + 25 L-tyrosine + 110 L-leucine + 82 L-lysine + 43 L-phenylalanine + 61 L-valine in the cytoplasm. r_YDL195W_subunit_degradation, no gene assigned.
- YDL229W_peptide → YDL229W_folding in the cytoplasm. YDL229W folding into c, no gene assigned.
- YDL229W_folding → YDL229W_misfolding in the cytoplasm. YDL229W Misfolding, no gene assigned.
- YDL229W_misfolding → YDL229W_subunit in the cytoplasm. YDL229W Misfolding, no gene assigned.
- 796 H2O + 796 ATP + YDL229W_subunit → 796 H+ + 796 phosphate + 50 L-glutamate + 11 L-methionine + 62 L-alanine + 24 L-glutamine + 796 ADP + 38 L-aspartate + 42 L-glycine + 29 L-arginine + 22 L-asparagine + 43 L-serine + 3 L-cysteine + 5 L-histidine + 35 L-isoleucine + 20 L-proline + 45 L-threonine + L-tryptophan + 9 L-tyrosine + 51 L-leucine + 47 L-lysine + 26 L-phenylalanine + 51 L-valine in the cytoplasm. r_YDL229W_subunit_degradation, no gene assigned.
- YDL232W_peptide → YDL232W_translocate_1 in the cytoplasm. YDL232W signal peptide recognition, no gene assigned.
- YDL232W_translocate_1 → YDL232W_translocate_2 in the cytoplasm. YDL232W signal peptide recognition, no gene assigned.
- 2 H2O + 2 GTP + YDL232W_translocate_2 → H+ + 2 phosphate + 2 GDP + YDL232W_translocate_3 in the cytoplasm. Biding of YDL232W-SRPC-SRC to the translocator SEC61C SRCPC and SRC dissociation, no gene assigned.
- 2 H2O + 2 GTP + YDL232W_translocate_2 → H+ + 2 phosphate + 2 GDP + YDL232W_translocate_3 in the cytoplasm. Biding of YDL232W-SRPC-SRC to the translocator SEC61C alternative SRCPC and SRC dissociation, no gene assigned.
- YDR057W_peptide → YDR057W_translocate_1 in the cytoplasm. YDR057W signal peptide recognition, no gene assigned.
- YDR057W_translocate_1 → YDR057W_translocate_2 in the cytoplasm. YDR057W signal peptide recognition, no gene assigned.
- 2 H2O + 2 GTP + YDR057W_translocate_2 → H+ + 2 phosphate + 2 GDP + YDR057W_translocate_3 in the cytoplasm. Biding of YDR057W-SRPC-SRC to the translocator SEC61C SRCPC and SRC dissociation, no gene assigned.
- 2 H2O + 2 GTP + YDR057W_translocate_2 → H+ + 2 phosphate + 2 GDP + YDR057W_translocate_3 in the cytoplasm. Biding of YDR057W-SRPC-SRC to the translocator SEC61C alternative SRCPC and SRC dissociation, no gene assigned.
- YDR086C_peptide → YDR086C_translocate_1 in the cytoplasm. YDR086C_Post_translation_PSTA_sec_RAC_complex, no gene assigned.
- H2O + ATP + YDR086C_translocate_1 → H+ + phosphate + ADP + YDR086C_translocate_2 in the cytoplasm. YDR086C_Post_translation_PSTA_sec_Ssa1_Ydj1_Snl1_complex, no gene assigned.
- YDR086C_translocate_2 → YDR086C_translocate_3 in the cytoplasm. YDR086C_Post_translation_PSTA_sec_SEC61SEC63C_complex, no gene assigned.
- YDR166C_peptide → YDR166C_folding in the cytoplasm. YDR166C folding into c, no gene assigned.
- YDR166C_folding → YDR166C_misfolding in the cytoplasm. YDR166C Misfolding, no gene assigned.
- YDR166C_misfolding → YDR166C_subunit in the cytoplasm. YDR166C Misfolding, no gene assigned.
- 1262 H2O + 1262 ATP + YDR166C_subunit → 1262 H+ + 1262 phosphate + 67 L-glutamate + 15 L-methionine + 25 L-alanine + 57 L-glutamine + 1262 ADP + 51 L-aspartate + 32 L-glycine + 33 L-arginine + 91 L-asparagine + 95 L-serine + 14 L-cysteine + 11 L-histidine + 93 L-isoleucine + 27 L-proline + 54 L-threonine + 10 L-tryptophan + 32 L-tyrosine + 109 L-leucine + 72 L-lysine + 52 L-phenylalanine + 32 L-valine in the cytoplasm. r_YDR166C_subunit_degradation, no gene assigned.
- YDR238C_peptide → YDR238C_translocate_1 in the cytoplasm. YDR238C_Post_translation_PSTA_sec_RAC_complex, no gene assigned.
- H2O + ATP + YDR238C_translocate_1 → H+ + phosphate + ADP + YDR238C_translocate_2 in the cytoplasm. YDR238C_Post_translation_PSTA_sec_Ssa1_Ydj1_Snl1_complex, no gene assigned.
- YDR238C_translocate_2 → YDR238C_translocate_3 in the cytoplasm. YDR238C_Post_translation_PSTA_sec_SEC61SEC63C_complex, no gene assigned.
- YDR245W_peptide → YDR245W_translocate_1 in the cytoplasm. YDR245W signal peptide recognition, no gene assigned.
- YDR245W_translocate_1 → YDR245W_translocate_2 in the cytoplasm. YDR245W signal peptide recognition, no gene assigned.
- 2 H2O + 2 GTP + YDR245W_translocate_2 → H+ + 2 phosphate + 2 GDP + YDR245W_translocate_3 in the cytoplasm. Biding of YDR245W-SRPC-SRC to the translocator SEC61C SRCPC and SRC dissociation, no gene assigned.
- 2 H2O + 2 GTP + YDR245W_translocate_2 → H+ + 2 phosphate + 2 GDP + YDR245W_translocate_3 in the cytoplasm. Biding of YDR245W-SRPC-SRC to the translocator SEC61C alternative SRCPC and SRC dissociation, no gene assigned.
- YDR246W_peptide → YDR246W_translocate_1 in the cytoplasm. YDR246W_Post_translation_PSTA_sec_RAC_complex, no gene assigned.
- H2O + ATP + YDR246W_translocate_1 → H+ + phosphate + ADP + YDR246W_translocate_2 in the cytoplasm. YDR246W_Post_translation_PSTA_sec_Ssa1_Ydj1_Snl1_complex, no gene assigned.
- YDR246W_translocate_2 → YDR246W_translocate_3 in the cytoplasm. YDR246W_Post_translation_PSTA_sec_SEC61SEC63C_complex, no gene assigned.
- YDR292C_peptide → YDR292C_translocate_1 in the cytoplasm. YDR292C signal peptide recognition, no gene assigned.
- YDR292C_translocate_1 → YDR292C_translocate_2 in the cytoplasm. YDR292C signal peptide recognition, no gene assigned.
- 2 H2O + 2 GTP + YDR292C_translocate_2 → H+ + 2 phosphate + 2 GDP + YDR292C_translocate_3 in the cytoplasm. Biding of YDR292C-SRPC-SRC to the translocator SEC61C SRCPC and SRC dissociation, no gene assigned.
- 2 H2O + 2 GTP + YDR292C_translocate_2 → H+ + 2 phosphate + 2 GDP + YDR292C_translocate_3 in the cytoplasm. Biding of YDR292C-SRPC-SRC to the translocator SEC61C alternative SRCPC and SRC dissociation, no gene assigned.
- YDR320C_peptide → YDR320C_folding in the cytoplasm. YDR320C folding into c, no gene assigned.
- YDR320C_folding → YDR320C_misfolding in the cytoplasm. YDR320C Misfolding, no gene assigned.
- YDR320C_misfolding → YDR320C_subunit in the cytoplasm. YDR320C Misfolding, no gene assigned.
- 868 H2O + 868 ATP + YDR320C_subunit → 868 H+ + 868 phosphate + 47 L-glutamate + 15 L-methionine + 35 L-alanine + 15 L-glutamine + 868 ADP + 56 L-aspartate + 18 L-glycine + 19 L-arginine + 53 L-asparagine + 80 L-serine + 2 L-cysteine + 9 L-histidine + 43 L-isoleucine + 39 L-proline + 45 L-threonine + 7 L-tryptophan + 15 L-tyrosine + 59 L-leucine + 64 L-lysine + 25 L-phenylalanine + 23 L-valine in the cytoplasm. r_YDR320C_subunit_degradation, no gene assigned.
- YDR331W_peptide → YDR331W_translocate_1 in the cytoplasm. YDR331W signal peptide recognition, no gene assigned.
- YDR331W_translocate_1 → YDR331W_translocate_2 in the cytoplasm. YDR331W signal peptide recognition, no gene assigned.
- 2 H2O + 2 GTP + YDR331W_translocate_2 → H+ + 2 phosphate + 2 GDP + YDR331W_translocate_3 in the cytoplasm. Biding of YDR331W-SRPC-SRC to the translocator SEC61C SRCPC and SRC dissociation, no gene assigned.
- 2 H2O + 2 GTP + YDR331W_translocate_2 → H+ + 2 phosphate + 2 GDP + YDR331W_translocate_3 in the cytoplasm. Biding of YDR331W-SRPC-SRC to the translocator SEC61C alternative SRCPC and SRC dissociation, no gene assigned.
- YDR358W_peptide → YDR358W_translocate_1 in the cytoplasm. YDR358W_Post_translation_PSTA_sec_RAC_complex, no gene assigned.
- H2O + ATP + YDR358W_translocate_1 → H+ + phosphate + ADP + YDR358W_translocate_2 in the cytoplasm. YDR358W_Post_translation_PSTA_sec_Ssa1_Ydj1_Snl1_complex, no gene assigned.
- YDR358W_translocate_2 → YDR358W_translocate_3 in the cytoplasm. YDR358W_Post_translation_PSTA_sec_SEC61SEC63C_complex, no gene assigned.
- YDR434W_peptide → YDR434W_translocate_1 in the cytoplasm. YDR434W signal peptide recognition, no gene assigned.
- YDR434W_translocate_1 → YDR434W_translocate_2 in the cytoplasm. YDR434W signal peptide recognition, no gene assigned.
- 2 H2O + 2 GTP + YDR434W_translocate_2 → H+ + 2 phosphate + 2 GDP + YDR434W_translocate_3 in the cytoplasm. Biding of YDR434W-SRPC-SRC to the translocator SEC61C SRCPC and SRC dissociation, no gene assigned.
- 2 H2O + 2 GTP + YDR434W_translocate_2 → H+ + 2 phosphate + 2 GDP + YDR434W_translocate_3 in the cytoplasm. Biding of YDR434W-SRPC-SRC to the translocator SEC61C alternative SRCPC and SRC dissociation, no gene assigned.
- YDR472W_peptide → YDR472W_translocate_1 in the cytoplasm. YDR472W_Post_translation_PSTA_sec_RAC_complex, no gene assigned.
- H2O + ATP + YDR472W_translocate_1 → H+ + phosphate + ADP + YDR472W_translocate_2 in the cytoplasm. YDR472W_Post_translation_PSTA_sec_Ssa1_Ydj1_Snl1_complex, no gene assigned.
- YDR472W_translocate_2 → YDR472W_translocate_3 in the cytoplasm. YDR472W_Post_translation_PSTA_sec_SEC61SEC63C_complex, no gene assigned.
- YEL002C_peptide → YEL002C_translocate_1 in the cytoplasm. YEL002C signal peptide recognition, no gene assigned.
- YEL002C_translocate_1 → YEL002C_translocate_2 in the cytoplasm. YEL002C signal peptide recognition, no gene assigned.
- 2 H2O + 2 GTP + YEL002C_translocate_2 → H+ + 2 phosphate + 2 GDP + YEL002C_translocate_3 in the cytoplasm. Biding of YEL002C-SRPC-SRC to the translocator SEC61C SRCPC and SRC dissociation, no gene assigned.
- 2 H2O + 2 GTP + YEL002C_translocate_2 → H+ + 2 phosphate + 2 GDP + YEL002C_translocate_3 in the cytoplasm. Biding of YEL002C-SRPC-SRC to the translocator SEC61C alternative SRCPC and SRC dissociation, no gene assigned.
- 2 Glucose(3)Mannose(9)GlucoseNAc(2)-PP-dolichol + YEL002C → 2 dolichyl phosphate + YEL002C_G3M9 in the endoplasmic reticulum. YEL002C_ERNG_NG_OSTC_complex ER N-glycosylation, no gene assigned.
- 2 H2O + YEL002C_G3M9 → 2 D-glucose + YEL002C_G2M9 in the endoplasmic reticulum. YEL002C_ERNG_FLI_NG_Cwh41p_complex ER Glycan trimming I, no gene assigned.
- 2 H2O + YEL002C_G2M9 → 2 D-glucose + YEL002C_G1M9 in the endoplasmic reticulum. YEL002C_ERNG_FLII_NG_Rot2p_complex ER Glycan trimming II, no gene assigned.
- 2 H2O + YEL002C_G1M9 → 2 D-glucose + YEL002C_M9 in the endoplasmic reticulum. YEL002C_ERNG_FLIII_NG_Rot2p_complex ER Glycan trimming III, no gene assigned.
- 2 H2O + YEL002C_M9 → 2 D-mannose + YEL002C_M8 in the endoplasmic reticulum. YEL002C_ERNG_FLIV_NG_Mns1p_complex ER demanosylation I, no gene assigned.
- H2O + GTP + YEL002C_M8 → H+ + phosphate + GDP + YEL002C_M8_COP_coated in the endoplasmic reticulum. YEL002C_M8_COPII_TransM_ERGL1B_sec_Sec12p_Sar1p_Sec23p_Sec24p_Bet1p_Bos1p_complex Pre budding complex forming for soluble proteins, no gene assigned.
- 11 H2O + 11 ATP + YEL002C_M9 → 11 H+ + 11 phosphate + 11 ADP + YEL002C_M9_misf in the endoplasmic reticulum. YEL002C M9 ERAD misfold sec Kar2p complex, no gene assigned.
- YEL002C_M9_misf → YEL002C_M9_misf_G1 in the endoplasmic reticulum. YEL002C M9 ERAD2B, no gene assigned.
- 2 H2O + YEL002C_M9_misf_G1 → 2 D-mannose + YEL002C_M9_misf_G2 in the endoplasmic reticulum. YEL002C_M9_ER demanosylation_s_ERAD3A_sec_Mns1p_complex, no gene assigned.
- 2 H2O + YEL002C_M9_misf_G2 → 2 D-mannose + YEL002C_M9_misf_G3 in the endoplasmic reticulum. YEL002C_M9_ERNG_FL_NG_Htm1p_Pdi1P complex ER demanosylation, no gene assigned.